AGORA2 Salmonella enterica subsp enterica serovar Heidelberg str 41579: Valine, leucine, and isoleucine metabolism
Organism: Salmonella enterica subsp enterica serovar Heidelberg str 41579
34 reactions and 40 genes.

- 2 isobutyryl-CoA(4-) + O2 → 2 2-Methylprop-2-enoyl-CoA + 2 H2O in the cytosol. acyl-CoA dehydrogenase (Isobutiryl-CoA) (EC 1.3.8.1), encoded by SEEH1579_RS25425. MetaNetX MNXR428.
- FAD + isobutyryl-CoA(4-) ⇌ 2-Methylprop-2-enoyl-CoA + FADH2 in the cytosol. 2-Methylpropanoyl-coa[c]:(acceptor) 2,3-oxidoreductase (EC 1.3.8.1, 1.3.8.7, 1.3.99.12), encoded by SEEH1579_RS28360. MetaNetX MNXR81485.
- L-leucine ⇌ (3R)-beta-Leucine in the cytosol. (2S)-alpha-Leucine 2,3-aminomutase, encoded by SEEH1579_RS30490.
- (R)-2,3-Dihydroxy-3-methylbutanoate → 3-methyl-2-oxobutanoate + H2O in the cytosol. dihydroxy-acid dehydratase (2,3-dihydroxy-3-methylbutanoate) (EC 4.2.1.9), encoded by 1124937.3.2671.peg or 1124937.3.3531.peg. MetaNetX MNXR68691.
- 3-Carboxy-3-hydroxy-4-methylpentanoate + CoA + H+ ⇌ 3-methyl-2-oxobutanoate + Acetyl-CoA + H2O in the cytosol. 3-methyl-2-oxobutanoate synthase (EC 2.3.3.13, 4.1.3.12), encoded by 1124937.3.4347.peg. MetaNetX MNXR3135.
- 2-Oxoglutarate + L-valine ⇌ 3-methyl-2-oxobutanoate + L-glutamate in the cytosol. Valine Transaminase (EC 2.6.1.42, 2.6.1.6), encoded by 1124937.3.2672_18.peg. KEGG R01214; MetaNetX MNXR96230.
- Pyruvate + L-valine ⇌ 3-methyl-2-oxobutanoate + L-alanine in the cytosol. Valine-pyruvate aminotransferase, reversible (EC 2.6.1.66), encoded by 1124937.3.3678.peg. MetaNetX MNXR5342.
- 2-Oxoglutarate + L-isoleucine ⇌ 3-methyl-2-oxopentanoate + L-glutamate in the cytosol. Isoleucine Transaminase (EC 2.6.1.42), encoded by 1124937.3.2672_18.peg. Rhea 24804; KEGG R02199; MetaNetX MNXR96228.
- 3-methyl-2-oxopentanoate + CoA + NAD+ → 2-methylbutanoyl-CoA(4-) + CO2 + NADH in the cytosol. 2-oxoisovalerate dehydrogenase (acylating; 3-methyl-2-oxopentanoate) (EC 1.2.1.25), no gene assigned. MetaNetX MNXR79602.
- 2-methylbutanoyl-CoA(4-) + FAD ⇌ 2-methylcrotonoyl-CoA(4-) + FADH2 in the cytosol. (S)-2-methylbutanoyl-coa[c]:acceptor 2,3-oxidoreductase (EC 1.3.8.1, 1.3.8.7, 1.3.99.12), encoded by SEEH1579_RS28360. MetaNetX MNXR81481.
- 2 2-methylbutanoyl-CoA(4-) + O2 → 2 2-methylcrotonoyl-CoA(4-) + 2 H2O in the cytosol. (S)-2-methylbutanoyl-CoA:oxygen 2,3-oxidoreductase (EC 1.3.8.1), encoded by SEEH1579_RS25425. MetaNetX MNXR79601.
- 2-Oxoglutarate + L-leucine ⇌ 4-methyl-2-oxopentanoate + L-glutamate in the cytosol. Leucine Transaminase (EC 2.6.1.42, 2.6.1.6, 2.6.1.67), encoded by 1124937.3.2672_18.peg. Rhea 18324; KEGG R01090; MetaNetX MNXR96229.
- 4-methyl-2-oxopentanoate + CoA + NAD+ ⇌ CO2 + Isovaleryl-CoA + NADH in the cytosol. 2-oxoisovalerate dehydrogenase (acylating; 4-methyl-2-oxopentaoate) (EC 1.2.1.25), no gene assigned. MetaNetX MNXR3955.
- 3-hydroxy-2-methylpropanoate + NAD+ → 2-methyl-3-oxopropanoate + H+ + NADH in the cytosol. 3 hydroxyisobutyrate dehydrogenase (EC 1.1.1.31), encoded by WP_000206958.1 or (SEEH1579_RS37395 or SEEH1579_RS30875) or WP_000206958.1. MetaNetX MNXR2960.
- D-erythro-3-Methylmalate + NAD+ → 2-Oxobutanoate + CO2 + NADH in the cytosol. (2R,3S)-3-methylmalate:NAD+ oxidoreductase, encoded by 1124937.3.4346.peg.
- 2-Oxobutanoate + Hydroxy ethyl Thiamin diphosphate ⇌ (S)-2-Aceto-2-hydroxybutanoate + Thiamine diphosphate in the cytosol. (S)-2-Aceto-2-hydroxybutanoate pyruvate-lyase (carboxylating) (EC 2.2.1.6), encoded by 1124937.3.1434_6.peg or 1124937.3.1435_7.peg or 1124937.3.2673_7.peg or 1124937.3.2674_6.peg or 1124937.3.4350_6.peg or 1124937.3.4351_7.peg. MetaNetX MNXR79679.
- (S)-2-Aceto-2-hydroxybutanoate ⇌ (R)-3-Hydroxy-3-methyl-2-oxopentanoate in the cytosol. (S)-2-Aceto-2-hydroxybutanoate isomerase (EC 1.1.1.86, 5.4.99.3), encoded by (SEEH1579_RS37735 or WP_000024932.1) or (WP_000024932.1 or SEEH1579_RS37735). MetaNetX MNXR76597.
- (R)-2,3-Dihydroxy-3-methylpentanoate + NADP+ ⇌ (R)-3-Hydroxy-3-methyl-2-oxopentanoate + H+ + NADPH in the cytosol. (R)-2,3-Dihydroxy-3-methylpentanoate:NADP+ oxidoreductase (EC 1.1.1.86), encoded by (WP_000024932.1 or SEEH1579_RS37735) or (SEEH1579_RS37735 or WP_000024932.1). MetaNetX MNXR83171.
- (S)-2-Aceto-2-hydroxybutanoate + H+ + NADPH ⇌ (R)-2,3-Dihydroxy-3-methylpentanoate + NADP+ in the cytosol. ketol-acid reductoisomerase (2-Acetolactate) (EC 1.1.1.86), encoded by 1124937.3.2665.peg.
- (R)-2,3-Dihydroxy-3-methylpentanoate → 3-methyl-2-oxopentanoate + H2O in the cytosol. Dihydroxy-acid dehydratase (2,3-dihydroxy-3-methylpentanoate) (EC 4.2.1.9), encoded by 1124937.3.2671.peg or 1124937.3.3531.peg. MetaNetX MNXR79704.
- H+ + Pyruvate + Thiamine diphosphate → CO2 + Hydroxy ethyl Thiamin diphosphate in the cytosol. pyruvatethiamin diphosphate acetaldehydetransferase (EC 2.2.1.6), encoded by SEEH1579_RS34660 or ((SEEH1579_RS37780 or SEEH1579_RS45625 or SEEH1579_RS31905) and (SEEH1579_RS37775 or SEEH1579_RS31910 or SEEH1579_RS45630 or WP_001563086.1)) or SEEH1579_RS45810 or WP_000168439.1 or SEEH1579_RS34660. MetaNetX MNXR73600.
- (S)-2-Acetolactate + Thiamine diphosphate ⇌ Hydroxy ethyl Thiamin diphosphate + Pyruvate in the cytosol. 2-Acetolactate pyruvate-lyase (carboxylating) (EC 2.2.1.6), encoded by 1124937.3.1434_6.peg or 1124937.3.1435_7.peg or 1124937.3.2673_7.peg or 1124937.3.2674_6.peg or 1124937.3.4350_6.peg or 1124937.3.4351_7.peg. MetaNetX MNXR70454.
- H+ + 2 Pyruvate → (S)-2-Acetolactate + CO2 in the cytosol. acetolactate synthase (EC 2.2.1.6), encoded by WP_000168439.1. MetaNetX MNXR68259.
- (S)-2-Acetolactate ⇌ 2-Oxo-3-hydroxyisovalerate in the cytosol. (S)-2-Acetolactate isomerase (EC 5.4.99.3, 1.1.1.86), encoded by 1124937.3.2665.peg. MetaNetX MNXR74397.
- (R)-2,3-Dihydroxy-3-methylbutanoate + NADP+ ⇌ 2-Oxo-3-hydroxyisovalerate + H+ + NADPH in the cytosol. ketol-acid reductoisomerase (2,3-dihydroxy-3-methylbutanoate) (EC 1.1.1.86), encoded by 1124937.3.2665.peg. MetaNetX MNXR74267.
- (R)-2,3-Dihydroxy-3-methylbutanoate + NADP+ ⇌ (S)-2-Acetolactate + H+ + NADPH in the cytosol. ketol-acid reductoisomerase (2,3-dihydroxy-3-methylbutanoate) (EC 1.1.1.86), encoded by 1124937.3.2665.peg. MetaNetX MNXR69294.
- S-Acetyldihydrolipoamide + Thiamine diphosphate → Hydroxy ethyl Thiamin diphosphate + lipoamide in the cytosol. Lipoamide synthase (EC 1.2.4.1), encoded by SEEH1579_RS45810. MetaNetX MNXR79609.
- 3-Carboxy-2-hydroxy-4-methylpentanoate + NAD+ ⇌ 3-Carboxy-4-methyl-2-oxopentanoate + H+ + NADH in the cytosol. 3-isopropylmalate dehydrogenase (EC 1.1.1.85), encoded by 1124937.3.4346.peg. MetaNetX MNXR3132.
- 3-Carboxy-4-methyl-2-oxopentanoate + H+ → 4-methyl-2-oxopentanoate + CO2 in the cytosol. 2-Oxo-4-methyl-3-carboxypentanoate decarboxylation (EC 1.1.1.85), no gene assigned. MetaNetX MNXR3962.
- 3-Carboxy-2-hydroxy-4-methylpentanoate ⇌ 2-Isopropylmaleate + H2O in the cytosol. 3-isopropylmalate dehydratase (EC 4.2.1.33), encoded by 1124937.3.121_15.peg or 1124937.3.122_16.peg or 1124937.3.4344_16.peg or 1124937.3.4345_15.peg. MetaNetX MNXR3134.
- 2-Isopropylmaleate + H2O ⇌ 3-Carboxy-3-hydroxy-4-methylpentanoate in the cytosol. 2-isopropylmalate hydratase (EC 4.2.1.33), encoded by 1124937.3.121_15.peg or 1124937.3.122_16.peg or 1124937.3.4344_16.peg or 1124937.3.4345_15.peg. MetaNetX MNXR3133.
- 2-methylacetoacetyl-CoA(4-) + CoA → Acetyl-CoA + Propanoyl-CoA in the cytosol. 2-Methylacetyl-CoA thiolase (EC 2.3.1.16), encoded by SEEH1579_RS37400 or WP_001248122.1 or WP_000438778.1 or SEEH1579_RS30880. MetaNetX MNXR342.
- L-erythro-3-Methylmalyl-CoA ⇌ H2O + H+ + Mesaconyl-CoA in the cytosol. (2R,3S)-2-methylmalyl-CoA hydro-lyase (2-methylfumaryl-CoA-forming), encoded by SEEH1579_RS30875 or SEEH1579_RS37395.
- CoA + NAD+ + Propanal → H+ + NADH + Propanoyl-CoA in the cytosol. methylmalonate-semialdehyde dehydrogenase (propanol) (EC 1.2.1.27), encoded by SEEH1579_RS39555. MetaNetX MNXR3606.